568813.3 (emmamglass/PATHGENN): Glycerophospholipid metabolism
Organism: Streptococcus suis SC84
10 reactions and 7 genes.
The model file names no subsystems; reactions are grouped by the subsystem or pathway that their identifiers have in BiGG, VMH, KEGG or MetaCyc, so a group may be only a fragment of its pathway.
Identifiers like ssb:SSUBM407_0177 are KEGG genes, often of other species, which seem to stand in for this genome's matching genes.

1. Glycerophosphodiester phosphodiesterase (Glycerophosphoethanolamine), EC 3.1.4.2, 3.1.4.46
   Glycerophosphoethanolamine + H2O → Glycerol-3-phosphate + Aminoethanol + H+  (cytosol)
   Genes: ssb:SSUBM407_0177

2. 1.1.1.8-RXN, EC 1.1.1.94
   NAD + Glycerol-3-phosphate ⇌ NADH + H+ + Glycerone-phosphate  (cytosol)
   Genes: ssu:SSU05_2040

3. Glycerol-3-Phosphate Dehydrogenase (Nad(P)+)-(Nadp), EC 1.1.1.94
   NADP + Glycerol-3-phosphate ⇌ NADPH + H+ + Glycerone-phosphate  (cytosol)
   Genes: ssu:SSU05_2040

4. Glycerol-3-Phosphate Oxidase, EC 1.1.3.21
   O2 + Glycerol-3-phosphate → H2O2 + Glycerone-phosphate  (cytosol)
   Genes: ssu:SSU05_0723

5. CDPdiacylglycerol:sn-glycerol-3-phosphate 3-phosphatidyltransferase, EC 2.7.8.5
   CDP-diacylglycerol + Glycerol-3-phosphate ⇌ Phosphatidylglycerophosphate + CMP + H+  (cytosol)
   Genes: ssb:SSUBM407_2019

6. CTP:sn-glycerol-3-phosphate cytidylyltransferase, EC 2.7.7.39
   CTP + Glycerol-3-phosphate → PPi + CDPglycerol  (cytosol)

7. Sn-Glycero-3-Phosphocholine Glycerophosphohydrolase, EC 3.1.4.2, 3.1.4.46
   Glycerophosphocholine + H2O → Choline + H+ + Glycerol-3-phosphate  (cytosol)
   Genes: ssb:SSUBM407_0177

8. Phsophatidyl-L-serine carboxy-lyase, EC 4.1.1.65
   ps_BS + H+ ⇌ Phosphatidylethanolamine + CO2  (cytosol)
   Genes: lis:LIL_11488

9. CTP:phosphatidate cytidyltransferase, EC 2.7.7.41
   CTP + 1,2-diacyl-sn-glycerol 3-phosphate ⇌ PPi + CDP-diacylglycerol  (cytosol)
   Genes: ssb:SSUBM407_1825

10. cardiolipin synthase, EC 2.7.8.-
   2 Phosphatidylglycerol ⇌ Cardiolipin + Glycerol  (cytosol)
   Genes: ssu:SSU05_1310